One subsystem of Clostridium_innocuum_HFG2 (aitorres2/Analysis-of-Metabolic-Interactions-in-a-Synthetic-Consortium-Including-Butyrogenic-Gut-Microbes), a genome-scale metabolic model of [Clostridium] innocuum: 4 reactions and 1 gene.

1. Plastoquinol:oxidized-plastocyanin oxidoreductase, EC 7.1.1.6, 1.10.9.1
   Plastoquinol-1 + 2 Oxidized plastocyanin → 2 H+ + 2 Reduced plastocyanin + Plastoquinone-1  (cytosol)
   Genes: contig_11_55184_56677

2. Plastoquinol:oxidized-plastocyanin oxidoreductase, EC 7.1.1.6, 1.10.9.1
   2 Oxidized plastocyanin + Plastoquinol-9 → 2 H+ + 2 Reduced plastocyanin + Plastoquinone A  (cytosol)
   Genes: contig_11_55184_56677

3. plastoquinol-plastocyanin reductase, EC 7.1.1.6, 1.10.9.1
   2 H+ [cytosol] + 2 Oxidized-Plastocyanins [cytosol] + (all-E)-2,3-dimethyl-5-(3,7,11,15,19,23,27,31,35-nonamethyl-2,6,10,14,18,22,26,30,34-hexatricontanonaenyl)-1,4-benzenediol [cytosol] → 4 H+ [extracellular space] + (all-E)-2,3-dimethyl-5-(3,7,11,15,19,23,27,31,35-nonamethyl-2,6,10,14,18,22,26,30,34-hexatricontanonaenyl)-2,5-cyclohexadiene-1-4-dione [cytosol] + 2 Plastocyanin-Reduced [cytosol]
   Genes: contig_11_55184_56677

4. plastoquinol-plastocyanin reductase, EC 7.1.1.6, 1.10.9.1
   2 Oxidized-Plastocyanins + plastoquinol A → 4 H+ + Plastoquinone A + 2 Plastocyanin-Reduced  (cytosol)
   Genes: contig_11_55184_56677

Subsystem: succinate to cytochrome c oxidase via plastocyanin